AGORA2 Bdellovibrio bacteriovorus SSB218315: Nucleotide salvage pathway
Organism: Bdellovibrio bacteriovorus SSB218315
4 reactions and 4 genes.

reaction | equation | compartment | EC | gene rule | PMID
ADPT: Adenine Phosphoribosyltransferase | Adenine + 5-Phospho-alpha-D-ribose 1-diphosphate → AMP + Diphosphate | cytosol | 2.4.2.7, 2.4.2.8 | B9G79_RS14290 | -
GUAPRT: Guanine Phosphoribosyltransferase | Guanine + 5-Phospho-alpha-D-ribose 1-diphosphate → GMP + Diphosphate | cytosol | 2.4.2.22, 2.4.2.7, 2.4.2.8 | B9G79_RS03265 or B9G79_RS17670 | -
HXPRT: Hypoxanthine Phosphoribosyltransferase (Hypoxanthine) | Hypoxanthine + 5-Phospho-alpha-D-ribose 1-diphosphate → IMP + Diphosphate | cytosol | 2.4.2.8 | B9G79_RS17670 or B9G79_RS03265 | -
UPPRT: uracil phosphoribosyltransferase | 5-Phospho-alpha-D-ribose 1-diphosphate + uracil → Diphosphate + UMP | cytosol | 2.4.2.9 | unknown gene and B9G79_RS11180 | -